filtered-Reactions.tbl (DriesClose/Validation-PaRMMoSaHN): sphingosine and sphingosine-1-phosphate metabolism
Organism: an organism or community that the file does not name
7 reactions and 7 genes.

1. hexadecanoyl-CoA:NADP+ trans-2-oxidoreductase (rxn00945_c0), EC 1.3.1.8
   H+ + NADPH + (2E)-Hexadecenoyl-CoA => NADP + Palmitoyl-CoA  (cytosol)
   Genes: NOEMGP_08315 or NOEMGP_10630
   KEGG R01278; MetaNetX MNXR95375

2. hexadecanal:NADP+ delta2-oxidoreductase (rxn01782_c0), EC 1.3.1.27
   H+ + NADPH + 2-trans-Hexadecenal => NADP + Hexadecanal  (cytosol)
   Genes: NOEMGP_02095 or NOEMGP_02315 or NOEMGP_08510 or NOEMGP_21770 or NOEMGP_22400
   KEGG R02463; MetaNetX MNXR107525

3. trans-Oct-2-enoyl-CoA reductase (rxn02678_c0), EC 1.3.1.8
   H+ + NADPH + (2E)-Octenoyl-CoA => NADP + Octanoyl-CoA  (cytosol)
   Genes: NOEMGP_08315 or NOEMGP_10630
   KEGG R03776; MetaNetX MNXR95371

4. trans-Dodec-2-enoyl-CoA reductase (rxn02719_c0), EC 1.3.1.8
   H+ + NADPH + (2E)-Dodecenoyl-CoA => NADP + Lauroyl-CoA  (cytosol)
   Genes: NOEMGP_08315 or NOEMGP_10630
   KEGG R03856; MetaNetX MNXR95373

5. trans-Tetradec-2-enoyl-CoA reductase (rxn02802_c0), EC 1.3.1.8
   H+ + NADPH + (2E)-Tetradecenoyl-CoA => NADP + Myristoyl-CoA  (cytosol)
   Genes: NOEMGP_08315 or NOEMGP_10630
   KEGG R03989; MetaNetX MNXR95374

6. trans-Dec-2-enoyl-CoA reductase (rxn03252_c0), EC 1.3.1.8
   H+ + NADPH + (2E)-Decenoyl-CoA => NADP + Decanoyl-CoA  (cytosol)
   Genes: NOEMGP_08315 or NOEMGP_10630
   KEGG R04753; MetaNetX MNXR109094

7. trans-Hex-2-enoyl-CoA reductase (rxn04793_c0), EC 1.3.1.8
   H+ + NADPH + (2E)-Hexenoyl-CoA => NADP + Hexanoyl-CoA  (cytosol)
   Genes: NOEMGP_08315 or NOEMGP_10630
   KEGG R06985; MetaNetX MNXR110699